Model Exported from COBRA Toolbox (emilpaulitz/PCM): Lightreactions (part 57 of 70)
Organism: an organism or community that the file does not name
7 reactions and 125 genes.

(continued) ATTanz_1_1G59910 and ATTanz_1_1G70640 and ATTanz_1_2G14190 and ATTanz_1_2G29960 and ATTanz_1_3G30260 and ATTanz_1_3G46540 and ATTanz_1_4G14150 and AtCg00070 and AtCg00080 and AtCg00220 and AtCg00270 and AtCg00300 and AtCg00550 and AtCg00560 and AtCg00570 and AtCg00580 and AtCg00690 and AtCg00700) or (ATTanz_1_CG10360 and ATTanz_1_CG10540 and ATTanz_1_CG11250 and ATTanz_1_CG11460 and ATTanz_1_1G15490 and ATTanz_1_1G42390 and ATTanz_1_1G59910 and ATTanz_1_1G70640 and ATTanz_1_2G14190 and ATTanz_1_2G29960 and ATTanz_1_3G30260 and ATTanz_1_3G46540 and ATTanz_1_4G14150 and AtCg00070 and AtCg00080 and AtCg00220 and AtCg00270 and AtCg00300 and AtCg00550 and AtCg00560 and AtCg00570 and AtCg00580 and AtCg00690 and AtCg00700) or (ATTanz_1_CG10360 and ATTanz_1_CG10430 and ATTanz_1_CG11250 and ATTanz_1_CG11570 and ATTanz_1_1G15490 and ATTanz_1_1G42390 and ATTanz_1_1G59910 and ATTanz_1_1G70640 and ATTanz_1_2G14190 and ATTanz_1_2G29960 and ATTanz_1_3G30260 and ATTanz_1_3G46540 and ATTanz_1_4G14150 and AtCg00070 and AtCg00080 and AtCg00220 and AtCg00270 and AtCg00300 and AtCg00550 and AtCg00560 and AtCg00570 and AtCg00580 and AtCg00690 and AtCg00700) or (ATTanz_1_CG10300 and ATTanz_1_CG10590 and ATTanz_1_CG11150 and ATTanz_1_CG11570 and ATTanz_1_1G15490 and ATTanz_1_1G42390 and ATTanz_1_1G59910 and ATTanz_1_1G70640 and ATTanz_1_2G14190 and ATTanz_1_2G29960 and ATTanz_1_3G30260 and ATTanz_1_3G46540 and ATTanz_1_4G14150 and AtCg00070 and AtCg00080 and AtCg00220 and AtCg00270 and AtCg00300 and AtCg00550 and AtCg00560 and AtCg00570 and AtCg00580 and AtCg00690 and AtCg00700) or (ATTanz_1_CG10300 and ATTanz_1_CG10500 and ATTanz_1_CG11360 and ATTanz_1_CG11450 and ATTanz_1_1G15490 and ATTanz_1_1G42390 and ATTanz_1_1G59910 and ATTanz_1_1G70640 and ATTanz_1_2G14190 and ATTanz_1_2G29960 and ATTanz_1_3G30260 and ATTanz_1_3G46540 and ATTanz_1_4G14150 and AtCg00070 and AtCg00080 and AtCg00220 and AtCg00270 and AtCg00300 and AtCg00550 and AtCg00560 and AtCg00570 and AtCg00580 and AtCg00690 and AtCg00700) or (ATTanz_1_CG10300 and ATTanz_1_CG10500 and ATTanz_1_CG11350 and ATTanz_1_CG11460 and ATTanz_1_1G15490 and ATTanz_1_1G42390 and ATTanz_1_1G59910 and ATTanz_1_1G70640 and ATTanz_1_2G14190 and ATTanz_1_2G29960 and ATTanz_1_3G30260 and ATTanz_1_3G46540 and ATTanz_1_4G14150 and AtCg00070 and AtCg00080 and AtCg00220 and AtCg00270 and AtCg00300 and AtCg00550 and AtCg00560 and AtCg00570 and AtCg00580 and AtCg00690 and AtCg00700) or (ATTanz_1_CG10190 and ATTanz_1_CG10500 and ATTanz_1_CG11350 and ATTanz_1_CG11570 and ATTanz_1_1G15490 and ATTanz_1_1G42390 and ATTanz_1_1G59910 and ATTanz_1_1G70640 and ATTanz_1_2G14190 and ATTanz_1_2G29960 and ATTanz_1_3G30260 and ATTanz_1_3G46540 and ATTanz_1_4G14150 and AtCg00070 and AtCg00080 and AtCg00220 and AtCg00270 and AtCg00300 and AtCg00550 and AtCg00560 and AtCg00570 and AtCg00580 and AtCg00690 and AtCg00700) or (ATTanz_1_CG10110 and ATTanz_1_CG10590 and ATTanz_1_CG11450 and ATTanz_1_CG11460 and ATTanz_1_1G15490 and ATTanz_1_1G42390 and ATTanz_1_1G59910 and ATTanz_1_1G70640 and ATTanz_1_2G14190 and ATTanz_1_2G29960 and ATTanz_1_3G30260 and ATTanz_1_3G46540 and ATTanz_1_4G14150 and AtCg00070 and AtCg00080 and AtCg00220 and AtCg00270 and AtCg00300 and AtCg00550 and AtCg00560 and AtCg00570 and AtCg00580 and AtCg00690 and AtCg00700) or (ATTanz_1_CG10360 and ATTanz_1_CG10430 and ATTanz_1_CG11360 and ATTanz_1_CG11450 and ATTanz_1_1G15490 and ATTanz_1_1G42390 and ATTanz_1_1G59910 and ATTanz_1_1G70640 and ATTanz_1_2G14190 and ATTanz_1_2G29960 and ATTanz_1_3G30260 and ATTanz_1_3G46540 and ATTanz_1_4G14150 and AtCg00070 and AtCg00080 and AtCg00220 and AtCg00270 and AtCg00300 and AtCg00550 and AtCg00560 and AtCg00570 and AtCg00580 and AtCg00690 and AtCg00700) or (ATTanz_1_CG10360 and ATTanz_1_CG10430 and ATTanz_1_CG11350 and ATTanz_1_CG11460 and ATTanz_1_1G15490 and ATTanz_1_1G42390 and ATTanz_1_1G59910 and ATTanz_1_1G70640 and ATTanz_1_2G14190 and ATTanz_1_2G29960 and ATTanz_1_3G30260 and ATTanz_1_3G46540 and ATTanz_1_4G14150 and AtCg00070 and AtCg00080 and AtCg00220 and AtCg00270 and AtCg00300 and AtCg00550 and AtCg00560 and AtCg00570 and AtCg00580 and AtCg00690 and AtCg00700) or (ATTanz_1_CG10300 and ATTanz_1_CG10590 and ATTanz_1_CG11350 and ATTanz_1_CG11360 and ATTanz_1_1G15490 and ATTanz_1_1G42390 and ATTanz_1_1G59910 and ATTanz_1_1G70640 and ATTanz_1_2G14190 and ATTanz_1_2G29960 and ATTanz_1_3G30260 and ATTanz_1_3G46540 and ATTanz_1_4G14150 and AtCg00070 and AtCg00080 and AtCg00220 and AtCg00270 and AtCg00300 and AtCg00550 and AtCg00560 and AtCg00570 and AtCg00580 and AtCg00690 and AtCg00700) or (ATTanz_1_CG10300 and ATTanz_1_CG10590 and ATTanz_1_CG11260 and ATTanz_1_CG11450 and ATTanz_1_1G15490 and ATTanz_1_1G42390 and ATTanz_1_1G59910 and ATTanz_1_1G70640 and ATTanz_1_2G14190 and ATTanz_1_2G29960 and ATTanz_1_3G30260 and ATTanz_1_3G46540 and ATTanz_1_4G14150 and AtCg00070 and AtCg00080 and AtCg00220 and AtCg00270 and AtCg00300 and AtCg00550 and AtCg00560 and AtCg00570 and AtCg00580 and AtCg00690 and AtCg00700) or (ATTanz_1_CG10300 and ATTanz_1_CG10590 and ATTanz_1_CG11250 and ATTanz_1_CG11460 and ATTanz_1_1G15490 and ATTanz_1_1G42390 and ATTanz_1_1G59910 and ATTanz_1_1G70640 and ATTanz_1_2G14190 and ATTanz_1_2G29960 and ATTanz_1_3G30260 and ATTanz_1_3G46540 and ATTanz_1_4G14150 and AtCg00070 and AtCg00080 and AtCg00220 and AtCg00270 and AtCg00300 and AtCg00550 and AtCg00560 and AtCg00570 and AtCg00580 and AtCg00690 and AtCg00700) or (ATTanz_1_CG10190 and ATTanz_1_CG10590 and ATTanz_1_CG11250 and ATTanz_1_CG11570 and ATTanz_1_1G15490 and ATTanz_1_1G42390 and ATTanz_1_1G59910 and ATTanz_1_1G70640 and ATTanz_1_2G14190 and ATTanz_1_2G29960 and ATTanz_1_3G30260 and ATTanz_1_3G46540 and ATTanz_1_4G14150 and AtCg00070 and AtCg00080 and AtCg00220 and AtCg00270 and AtCg00300 and AtCg00550 and AtCg00560 and AtCg00570 and AtCg00580 and AtCg00690 and AtCg00700) or (ATTanz_1_CG10190 and ATTanz_1_CG10500 and ATTanz_1_CG11450 and ATTanz_1_CG11460 and ATTanz_1_1G15490 and ATTanz_1_1G42390 and ATTanz_1_1G59910 and ATTanz_1_1G70640 and ATTanz_1_2G14190 and ATTanz_1_2G29960 and ATTanz_1_3G30260 and ATTanz_1_3G46540 and ATTanz_1_4G14150 and AtCg00070 and AtCg00080 and AtCg00220 and AtCg00270 and AtCg00300 and AtCg00550 and AtCg00560 and AtCg00570 and AtCg00580 and AtCg00690 and AtCg00700) or (ATTanz_1_CG10040 and ATTanz_1_CG10540 and ATTanz_1_CG11450 and ATTanz_1_CG11570 and ATTanz_1_1G15490 and ATTanz_1_1G42390 and ATTanz_1_1G59910 and ATTanz_1_1G70640 and ATTanz_1_2G14190 and ATTanz_1_2G29960 and ATTanz_1_3G30260 and ATTanz_1_3G46540 and ATTanz_1_4G14150 and AtCg00070 and AtCg00080 and AtCg00220 and AtCg00270 and AtCg00300 and AtCg00550 and AtCg00560 and AtCg00570 and AtCg00580 and AtCg00690 and AtCg00700) or (ATTanz_1_CG10190 and ATTanz_1_CG10590 and ATTanz_1_CG11360 and ATTanz_1_CG11450 and ATTanz_1_1G15490 and ATTanz_1_1G42390 and ATTanz_1_1G59910 and ATTanz_1_1G70640 and ATTanz_1_2G14190 and ATTanz_1_2G29960 and ATTanz_1_3G30260 and ATTanz_1_3G46540 and ATTanz_1_4G14150 and AtCg00070 and AtCg00080 and AtCg00220 and AtCg00270 and AtCg00300 and AtCg00550 and AtCg00560 and AtCg00570 and AtCg00580 and AtCg00690 and AtCg00700) or (ATTanz_1_CG10190 and ATTanz_1_CG10590 and ATTanz_1_CG11350 and ATTanz_1_CG11460 and ATTanz_1_1G15490 and ATTanz_1_1G42390 and ATTanz_1_1G59910 and ATTanz_1_1G70640 and ATTanz_1_2G14190 and ATTanz_1_2G29960 and ATTanz_1_3G30260 and ATTanz_1_3G46540 and ATTanz_1_4G14150 and AtCg00070 and AtCg00080 and AtCg00220 and AtCg00270 and AtCg00300 and AtCg00550 and AtCg00560 and AtCg00570 and AtCg00580 and AtCg00690 and AtCg00700) or (ATTanz_1_CG10360 and ATTanz_1_CG10500 and ATTanz_1_CG11150 and ATTanz_1_CG11570 and ATTanz_1_1G15490 and ATTanz_1_1G42390 and ATTanz_1_1G59910 and ATTanz_1_1G70640 and ATTanz_1_2G14190 and ATTanz_1_2G29960 and ATTanz_1_3G30260 and ATTanz_1_3G46540 and ATTanz_1_4G14150 and AtCg00070 and AtCg00080 and AtCg00220 and AtCg00270 and AtCg00300 and AtCg00550 and AtCg00560 and AtCg00570 and AtCg00580 and AtCg00690 and AtCg00700) or (ATTanz_1_CG10360 and ATTanz_1_CG10500 and ATTanz_1_CG11350 and ATTanz_1_CG11360 and ATTanz_1_1G15490 and ATTanz_1_1G42390 and ATTanz_1_1G59910 and ATTanz_1_1G70640 and ATTanz_1_2G14190 and ATTanz_1_2G29960 and ATTanz_1_3G30260 and ATTanz_1_3G46540 and ATTanz_1_4G14150 and AtCg00070 and AtCg00080 and AtCg00220 and AtCg00270 and AtCg00300 and AtCg00550 and AtCg00560 and AtCg00570 and AtCg00580 and AtCg00690 and AtCg00700) or (ATTanz_1_CG10360 and ATTanz_1_CG10500 and ATTanz_1_CG11260 and ATTanz_1_CG11450 and ATTanz_1_1G15490 and ATTanz_1_1G42390 and ATTanz_1_1G59910 and ATTanz_1_1G70640 and ATTanz_1_2G14190 and ATTanz_1_2G29960 and ATTanz_1_3G30260 and ATTanz_1_3G46540 and ATTanz_1_4G14150 and AtCg00070 and AtCg00080 and AtCg00220 and AtCg00270 and AtCg00300 and AtCg00550 and AtCg00560 and AtCg00570 and AtCg00580 and AtCg00690 and AtCg00700) or (ATTanz_1_CG10360 and ATTanz_1_CG10500 and ATTanz_1_CG11250 and ATTanz_1_CG11460 and ATTanz_1_1G15490 and ATTanz_1_1G42390 and ATTanz_1_1G59910 and ATTanz_1_1G70640 and ATTanz_1_2G14190 and ATTanz_1_2G29960 and ATTanz_1_3G30260 and ATTanz_1_3G46540 and ATTanz_1_4G14150 and AtCg00070 and AtCg00080 and AtCg00220 and AtCg00270 and AtCg00300 and AtCg00550 and AtCg00560 and AtCg00570 and AtCg00580 and AtCg00690 and AtCg00700) or (ATTanz_1_CG10110 and ATTanz_1_CG10540 and ATTanz_1_CG11350 and ATTanz_1_CG11570 and ATTanz_1_1G15490 and ATTanz_1_1G42390 and ATTanz_1_1G59910 and ATTanz_1_1G70640 and ATTanz_1_2G14190 and ATTanz_1_2G29960 and ATTanz_1_3G30260 and ATTanz_1_3G46540 and ATTanz_1_4G14150 and AtCg00070 and AtCg00080 and AtCg00220 and AtCg00270 and AtCg00300 and AtCg00550 and AtCg00560 and AtCg00570 and AtCg00580 and AtCg00690 and AtCg00700) or (ATTanz_1_CG10360 and ATTanz_1_CG10590 and ATTanz_1_CG11260 and ATTanz_1_CG11350 and ATTanz_1_1G15490 and ATTanz_1_1G42390 and ATTanz_1_1G59910 and ATTanz_1_1G70640 and ATTanz_1_2G14190 and ATTanz_1_2G29960 and ATTanz_1_3G30260 and ATTanz_1_3G46540 and ATTanz_1_4G14150 and AtCg00070 and AtCg00080 and AtCg00220 and AtCg00270 and AtCg00300 and AtCg00550 and AtCg00560 and AtCg00570 and AtCg00580 and AtCg00690 and AtCg00700) or (ATTanz_1_CG10360 and ATTanz_1_CG10590 and ATTanz_1_CG11250 and ATTanz_1_CG11360 and ATTanz_1_1G15490 and ATTanz_1_1G42390 and ATTanz_1_1G59910 and ATTanz_1_1G70640 and ATTanz_1_2G14190 and ATTanz_1_2G29960 and ATTanz_1_3G30260 and ATTanz_1_3G46540 and ATTanz_1_4G14150 and AtCg00070 and AtCg00080 and AtCg00220 and AtCg00270 and AtCg00300 and AtCg00550 and AtCg00560 and AtCg00570 and AtCg00580 and AtCg00690 and AtCg00700) or (ATTanz_1_CG10360 and ATTanz_1_CG10590 and ATTanz_1_CG11160 and ATTanz_1_CG11450 and ATTanz_1_1G15490 and ATTanz_1_1G42390 and ATTanz_1_1G59910 and ATTanz_1_1G70640 and ATTanz_1_2G14190 and ATTanz_1_2G29960 and ATTanz_1_3G30260 and ATTanz_1_3G46540 and ATTanz_1_4G14150 and AtCg00070 and AtCg00080 and AtCg00220 and AtCg00270 and AtCg00300 and AtCg00550 and AtCg00560 and AtCg00570 and AtCg00580 and AtCg00690 and AtCg00700) or (ATTanz_1_CG10360 and ATTanz_1_CG10590 and ATTanz_1_CG11150 and ATTanz_1_CG11460 and ATTanz_1_1G15490 and ATTanz_1_1G42390 and ATTanz_1_1G59910 and ATTanz_1_1G70640 and ATTanz_1_2G14190 and ATTanz_1_2G29960 and ATTanz_1_3G30260 and ATTanz_1_3G46540 and ATTanz_1_4G14150 and AtCg00070 and AtCg00080 and AtCg00220 and AtCg00270 and AtCg00300 and AtCg00550 and AtCg00560 and AtCg00570 and AtCg00580 and AtCg00690 and AtCg00700) or (ATTanz_1_CG10300 and ATTanz_1_CG10540 and ATTanz_1_CG11150 and ATTanz_1_CG11570 and ATTanz_1_1G15490 and ATTanz_1_1G42390 and ATTanz_1_1G59910 and ATTanz_1_1G70640 and ATTanz_1_2G14190 and ATTanz_1_2G29960 and ATTanz_1_3G30260 and ATTanz_1_3G46540 and ATTanz_1_4G14150 and AtCg00070 and AtCg00080 and AtCg00220 and AtCg00270 and AtCg00300 and AtCg00550 and AtCg00560 and AtCg00570 and AtCg00580 and AtCg00690 and AtCg00700) or (ATTanz_1_CG10110 and ATTanz_1_CG10540 and ATTanz_1_CG11450 and ATTanz_1_CG11460 and ATTanz_1_1G15490 and ATTanz_1_1G42390 and ATTanz_1_1G59910 and ATTanz_1_1G70640 and ATTanz_1_2G14190 and ATTanz_1_2G29960 and ATTanz_1_3G30260 and ATTanz_1_3G46540 and ATTanz_1_4G14150 and AtCg00070 and AtCg00080 and AtCg00220 and AtCg00270 and AtCg00300 and AtCg00550 and AtCg00560 and AtCg00570 and AtCg00580 and AtCg00690 and AtCg00700) or (ATTanz_1_CG10110 and ATTanz_1_CG10430 and ATTanz_1_CG11450 and ATTanz_1_CG11570 and ATTanz_1_1G15490 and ATTanz_1_1G42390 and ATTanz_1_1G59910 and ATTanz_1_1G70640 and ATTanz_1_2G14190 and ATTanz_1_2G29960 and ATTanz_1_3G30260 and ATTanz_1_3G46540 and ATTanz_1_4G14150 and AtCg00070 and AtCg00080 and AtCg00220 and AtCg00270 and AtCg00300 and AtCg00550 and AtCg00560 and AtCg00570 and AtCg00580 and AtCg00690 and AtCg00700) or (ATTanz_1_CG10040 and ATTanz_1_CG10500 and ATTanz_1_CG11450 and ATTanz_1_CG11570 and ATTanz_1_1G15490 and ATTanz_1_1G42390 and ATTanz_1_1G59910 and ATTanz_1_1G70640 and ATTanz_1_2G14190 and ATTanz_1_2G29960 and ATTanz_1_3G30260 and ATTanz_1_3G46540 and ATTanz_1_4G14150 and AtCg00070 and AtCg00080 and AtCg00220 and AtCg00270 and AtCg00300 and AtCg00550 and AtCg00560 and AtCg00570 and AtCg00580 and AtCg00690 and AtCg00700) or (ATTanz_1_CG10360 and ATTanz_1_CG10590 and ATTanz_1_CG11030 and ATTanz_1_CG11570 and ATTanz_1_1G15490 and ATTanz_1_1G42390 and ATTanz_1_1G59910 and ATTanz_1_1G70640 and ATTanz_1_2G14190 and ATTanz_1_2G29960 and ATTanz_1_3G30260 and ATTanz_1_3G46540 and ATTanz_1_4G14150 and AtCg00070 and AtCg00080 and AtCg00220 and AtCg00270 and AtCg00300 and AtCg00550 and AtCg00560 and AtCg00570 and AtCg00580 and AtCg00690 and AtCg00700) or (ATTanz_1_CG10300 and ATTanz_1_CG10540 and ATTanz_1_CG11350 and ATTanz_1_CG11360 and ATTanz_1_1G15490 and ATTanz_1_1G42390 and ATTanz_1_1G59910 and ATTanz_1_1G70640 and ATTanz_1_2G14190 and ATTanz_1_2G29960 and ATTanz_1_3G30260 and ATTanz_1_3G46540 and ATTanz_1_4G14150 and AtCg00070 and AtCg00080 and AtCg00220 and AtCg00270 and AtCg00300 and AtCg00550 and AtCg00560 and AtCg00570 and AtCg00580 and AtCg00690 and AtCg00700) or (ATTanz_1_CG10300 and ATTanz_1_CG10540 and ATTanz_1_CG11260 and ATTanz_1_CG11450 and ATTanz_1_1G15490 and ATTanz_1_1G42390 and ATTanz_1_1G59910 and ATTanz_1_1G70640 and ATTanz_1_2G14190 and ATTanz_1_2G29960 and ATTanz_1_3G30260 and ATTanz_1_3G46540 and ATTanz_1_4G14150 and AtCg00070 and AtCg00080 and AtCg00220 and AtCg00270 and AtCg00300 and AtCg00550 and AtCg00560 and AtCg00570 and AtCg00580 and AtCg00690 and AtCg00700) or (ATTanz_1_CG10300 and ATTanz_1_CG10540 and ATTanz_1_CG11250 and ATTanz_1_CG11460 and ATTanz_1_1G15490 and ATTanz_1_1G42390 and ATTanz_1_1G59910 and ATTanz_1_1G70640 and ATTanz_1_2G14190 and ATTanz_1_2G29960 and ATTanz_1_3G30260 and ATTanz_1_3G46540 and ATTanz_1_4G14150 and AtCg00070 and AtCg00080 and AtCg00220 and AtCg00270 and AtCg00300 and AtCg00550 and AtCg00560 and AtCg00570 and AtCg00580 and AtCg00690 and AtCg00700) or (ATTanz_1_CG10300 and ATTanz_1_CG10430 and ATTanz_1_CG11250 and ATTanz_1_CG11570 and ATTanz_1_1G15490 and ATTanz_1_1G42390 and ATTanz_1_1G59910 and ATTanz_1_1G70640 and ATTanz_1_2G14190 and ATTanz_1_2G29960 and ATTanz_1_3G30260 and ATTanz_1_3G46540 and ATTanz_1_4G14150 and AtCg00070 and AtCg00080 and AtCg00220 and AtCg00270 and AtCg00300 and AtCg00550 and AtCg00560 and AtCg00570 and AtCg00580 and AtCg00690 and AtCg00700) or (ATTanz_1_CG10190 and ATTanz_1_CG10540 and ATTanz_1_CG11250 and ATTanz_1_CG11570 and ATTanz_1_1G15490 and ATTanz_1_1G42390 and ATTanz_1_1G59910 and ATTanz_1_1G70640 and ATTanz_1_2G14190 and ATTanz_1_2G29960 and ATTanz_1_3G30260 and ATTanz_1_3G46540 and ATTanz_1_4G14150 and AtCg00070 and AtCg00080 and AtCg00220 and AtCg00270 and AtCg00300 and AtCg00550 and AtCg00560 and AtCg00570 and AtCg00580 and AtCg00690 and AtCg00700) or (ATTanz_1_CG10040 and ATTanz_1_CG10590 and ATTanz_1_CG11350 and ATTanz_1_CG11570 and ATTanz_1_1G15490 and ATTanz_1_1G42390 and ATTanz_1_1G59910 and ATTanz_1_1G70640 and ATTanz_1_2G14190 and ATTanz_1_2G29960 and ATTanz_1_3G30260 and ATTanz_1_3G46540 and ATTanz_1_4G14150 and AtCg00070 and AtCg00080 and AtCg00220 and AtCg00270 and AtCg00300 and AtCg00550 and AtCg00560 and AtCg00570 and AtCg00580 and AtCg00690 and AtCg00700) or (ATTanz_1_CG10300 and ATTanz_1_CG10430 and ATTanz_1_CG11360 and ATTanz_1_CG11450 and ATTanz_1_1G15490 and ATTanz_1_1G42390 and ATTanz_1_1G59910 and ATTanz_1_1G70640 and ATTanz_1_2G14190 and ATTanz_1_2G29960 and ATTanz_1_3G30260 and ATTanz_1_3G46540 and ATTanz_1_4G14150 and AtCg00070 and AtCg00080 and AtCg00220 and AtCg00270 and AtCg00300 and AtCg00550 and AtCg00560 and AtCg00570 and AtCg00580 and AtCg00690 and AtCg00700) or (ATTanz_1_CG10300 and ATTanz_1_CG10430 and ATTanz_1_CG11350 and ATTanz_1_CG11460 and ATTanz_1_1G15490 and ATTanz_1_1G42390 and ATTanz_1_1G59910 and ATTanz_1_1G70640 and ATTanz_1_2G14190 and ATTanz_1_2G29960 and ATTanz_1_3G30260 and ATTanz_1_3G46540 and ATTanz_1_4G14150 and AtCg00070 and AtCg00080 and AtCg00220 and AtCg00270 and AtCg00300 and AtCg00550 and AtCg00560 and AtCg00570 and AtCg00580 and AtCg00690 and AtCg00700) or (ATTanz_1_CG10190 and ATTanz_1_CG10540 and ATTanz_1_CG11360 and ATTanz_1_CG11450 and ATTanz_1_1G15490 and ATTanz_1_1G42390 and ATTanz_1_1G59910 and ATTanz_1_1G70640 and ATTanz_1_2G14190 and ATTanz_1_2G29960 and ATTanz_1_3G30260 and ATTanz_1_3G46540 and ATTanz_1_4G14150 and AtCg00070 and AtCg00080 and AtCg00220 and AtCg00270 and AtCg00300 and AtCg00550 and AtCg00560 and AtCg00570 and AtCg00580 and AtCg00690 and AtCg00700) or (ATTanz_1_CG10190 and ATTanz_1_CG10540 and ATTanz_1_CG11350 and ATTanz_1_CG11460 and ATTanz_1_1G15490 and ATTanz_1_1G42390 and ATTanz_1_1G59910 and ATTanz_1_1G70640 and ATTanz_1_2G14190 and ATTanz_1_2G29960 and ATTanz_1_3G30260 and ATTanz_1_3G46540 and ATTanz_1_4G14150 and AtCg00070 and AtCg00080 and AtCg00220 and AtCg00270 and AtCg00300 and AtCg00550 and AtCg00560 and AtCg00570 and AtCg00580 and AtCg00690 and AtCg00700) or (ATTanz_1_CG10190 and ATTanz_1_CG10430 and ATTanz_1_CG11350 and ATTanz_1_CG11570 and ATTanz_1_1G15490 and ATTanz_1_1G42390 and ATTanz_1_1G59910 and ATTanz_1_1G70640 and ATTanz_1_2G14190 and ATTanz_1_2G29960 and ATTanz_1_3G30260 and ATTanz_1_3G46540 and ATTanz_1_4G14150 and AtCg00070 and AtCg00080 and AtCg00220 and AtCg00270 and AtCg00300 and AtCg00550 and AtCg00560 and AtCg00570 and AtCg00580 and AtCg00690 and AtCg00700) or (ATTanz_1_CG10040 and ATTanz_1_CG10590 and ATTanz_1_CG11450 and ATTanz_1_CG11460 and ATTanz_1_1G15490 and ATTanz_1_1G42390 and ATTanz_1_1G59910 and ATTanz_1_1G70640 and ATTanz_1_2G14190 and ATTanz_1_2G29960 and ATTanz_1_3G30260 and ATTanz_1_3G46540 and ATTanz_1_4G14150 and AtCg00070 and AtCg00080 and AtCg00220 and AtCg00270 and AtCg00300 and AtCg00550 and AtCg00560 and AtCg00570 and AtCg00580 and AtCg00690 and AtCg00700) or (ATTanz_1_CG10190 and ATTanz_1_CG10430 and ATTanz_1_CG11450 and ATTanz_1_CG11460 and ATTanz_1_1G15490 and ATTanz_1_1G42390 and ATTanz_1_1G59910 and ATTanz_1_1G70640 and ATTanz_1_2G14190 and ATTanz_1_2G29960 and ATTanz_1_3G30260 and ATTanz_1_3G46540 and ATTanz_1_4G14150 and AtCg00070 and AtCg00080 and AtCg00220 and AtCg00270 and AtCg00300 and AtCg00550 and AtCg00560 and AtCg00570 and AtCg00580 and AtCg00690 and AtCg00700) or (ATTanz_1_CG10110 and ATTanz_1_CG10500 and ATTanz_1_CG11350 and ATTanz_1_CG11570 and ATTanz_1_1G15490 and ATTanz_1_1G42390 and ATTanz_1_1G59910 and ATTanz_1_1G70640 and ATTanz_1_2G14190 and ATTanz_1_2G29960 and ATTanz_1_3G30260 and ATTanz_1_3G46540 and ATTanz_1_4G14150 and AtCg00070 and AtCg00080 and AtCg00220 and AtCg00270 and AtCg00300 and AtCg00550 and AtCg00560 and AtCg00570 and AtCg00580 and AtCg00690 and AtCg00700) or (ATTanz_1_CG10300 and ATTanz_1_CG10500 and ATTanz_1_CG11150 and ATTanz_1_CG11570 and ATTanz_1_1G15490 and ATTanz_1_1G42390 and ATTanz_1_1G59910 and ATTanz_1_1G70640 and ATTanz_1_2G14190 and ATTanz_1_2G29960 and ATTanz_1_3G30260 and ATTanz_1_3G46540 and ATTanz_1_4G14150 and AtCg00070 and AtCg00080 and AtCg00220 and AtCg00270 and AtCg00300 and AtCg00550 and AtCg00560 and AtCg00570 and AtCg00580 and AtCg00690 and AtCg00700) or (ATTanz_1_CG10110 and ATTanz_1_CG10590 and ATTanz_1_CG11250 and ATTanz_1_CG11570 and ATTanz_1_1G15490 and ATTanz_1_1G42390 and ATTanz_1_1G59910 and ATTanz_1_1G70640 and ATTanz_1_2G14190 and ATTanz_1_2G29960 and ATTanz_1_3G30260 and ATTanz_1_3G46540 and ATTanz_1_4G14150 and AtCg00070 and AtCg00080 and AtCg00220 and AtCg00270 and AtCg00300 and AtCg00550 and AtCg00560 and AtCg00570 and AtCg00580 and AtCg00690 and AtCg00700) or (ATTanz_1_CG10110 and ATTanz_1_CG10500 and ATTanz_1_CG11450 and ATTanz_1_CG11460 and ATTanz_1_1G15490 and ATTanz_1_1G42390 and ATTanz_1_1G59910 and ATTanz_1_1G70640 and ATTanz_1_2G14190 and ATTanz_1_2G29960 and ATTanz_1_3G30260 and ATTanz_1_3G46540 and ATTanz_1_4G14150 and AtCg00070 and AtCg00080 and AtCg00220 and AtCg00270 and AtCg00300 and AtCg00550 and AtCg00560 and AtCg00570 and AtCg00580 and AtCg00690 and AtCg00700) or (ATTanz_1_CG10360 and ATTanz_1_CG10540 and ATTanz_1_CG11260 and ATTanz_1_CG11350 and ATTanz_1_1G15490 and ATTanz_1_1G42390 and ATTanz_1_1G59910 and ATTanz_1_1G70640 and ATTanz_1_2G14190 and ATTanz_1_2G29960 and ATTanz_1_3G30260 and ATTanz_1_3G46540 and ATTanz_1_4G14150 and AtCg00070 and AtCg00080 and AtCg00220 and AtCg00270 and AtCg00300 and AtCg00550 and AtCg00560 and AtCg00570 and AtCg00580 and AtCg00690 and AtCg00700) or (ATTanz_1_CG10360 and ATTanz_1_CG10540 and ATTanz_1_CG11250 and ATTanz_1_CG11360 and ATTanz_1_1G15490 and ATTanz_1_1G42390 and ATTanz_1_1G59910 and ATTanz_1_1G70640 and ATTanz_1_2G14190 and ATTanz_1_2G29960 and ATTanz_1_3G30260 and ATTanz_1_3G46540 and ATTanz_1_4G14150 and AtCg00070 and AtCg00080 and AtCg00220 and AtCg00270 and AtCg00300 and AtCg00550 and AtCg00560 and AtCg00570 and AtCg00580 and AtCg00690 and AtCg00700) or (ATTanz_1_CG10360 and ATTanz_1_CG10540 and ATTanz_1_CG11160 and ATTanz_1_CG11450 and ATTanz_1_1G15490 and ATTanz_1_1G42390 and ATTanz_1_1G59910 and ATTanz_1_1G70640 and ATTanz_1_2G14190 and ATTanz_1_2G29960 and ATTanz_1_3G30260 and ATTanz_1_3G46540 and ATTanz_1_4G14150 and AtCg00070 and AtCg00080 and AtCg00220 and AtCg00270 and AtCg00300 and AtCg00550 and AtCg00560 and AtCg00570 and AtCg00580 and AtCg00690 and AtCg00700) or (ATTanz_1_CG10360 and ATTanz_1_CG10540 and ATTanz_1_CG11150 and ATTanz_1_CG11460 and ATTanz_1_1G15490 and ATTanz_1_1G42390 and ATTanz_1_1G59910 and ATTanz_1_1G70640 and ATTanz_1_2G14190 and ATTanz_1_2G29960 and ATTanz_1_3G30260 and ATTanz_1_3G46540 and ATTanz_1_4G14150 and AtCg00070 and AtCg00080 and AtCg00220 and AtCg00270 and AtCg00300 and AtCg00550 and AtCg00560 and AtCg00570 and AtCg00580 and AtCg00690 and AtCg00700) or (ATTanz_1_CG10360 and ATTanz_1_CG10430 and ATTanz_1_CG11150 and ATTanz_1_CG11570 and ATTanz_1_1G15490 and ATTanz_1_1G42390 and ATTanz_1_1G59910 and ATTanz_1_1G70640 and ATTanz_1_2G14190 and ATTanz_1_2G29960 and ATTanz_1_3G30260 and ATTanz_1_3G46540 and ATTanz_1_4G14150 and AtCg00070 and AtCg00080 and AtCg00220 and AtCg00270 and AtCg00300 and AtCg00550 and AtCg00560 and AtCg00570 and AtCg00580 and AtCg00690 and AtCg00700) or (ATTanz_1_CG10300 and ATTanz_1_CG10500 and ATTanz_1_CG11350 and ATTanz_1_CG11360 and ATTanz_1_1G15490 and ATTanz_1_1G42390 and ATTanz_1_1G59910 and ATTanz_1_1G70640 and ATTanz_1_2G14190 and ATTanz_1_2G29960 and ATTanz_1_3G30260 and ATTanz_1_3G46540 and ATTanz_1_4G14150 and AtCg00070 and AtCg00080 and AtCg00220 and AtCg00270 and AtCg00300 and AtCg00550 and AtCg00560 and AtCg00570 and AtCg00580 and AtCg00690 and AtCg00700) or (ATTanz_1_CG10300 and ATTanz_1_CG10500 and ATTanz_1_CG11260 and ATTanz_1_CG11450 and ATTanz_1_1G15490 and ATTanz_1_1G42390 and ATTanz_1_1G59910 and ATTanz_1_1G70640 and ATTanz_1_2G14190 and ATTanz_1_2G29960 and ATTanz_1_3G30260 and ATTanz_1_3G46540 and ATTanz_1_4G14150 and AtCg00070 and AtCg00080 and AtCg00220 and AtCg00270 and AtCg00300 and AtCg00550 and AtCg00560 and AtCg00570 and AtCg00580 and AtCg00690 and AtCg00700) or (ATTanz_1_CG10300 and ATTanz_1_CG10500 and ATTanz_1_CG11250 and ATTanz_1_CG11460 and ATTanz_1_1G15490 and ATTanz_1_1G42390 and ATTanz_1_1G59910 and ATTanz_1_1G70640 and ATTanz_1_2G14190 and ATTanz_1_2G29960 and ATTanz_1_3G30260 and ATTanz_1_3G46540 and ATTanz_1_4G14150 and AtCg00070 and AtCg00080 and AtCg00220 and AtCg00270 and AtCg00300 and AtCg00550 and AtCg00560 and AtCg00570 and AtCg00580 and AtCg00690 and AtCg00700) or (ATTanz_1_CG10190 and ATTanz_1_CG10500 and ATTanz_1_CG11250 and ATTanz_1_CG11570 and ATTanz_1_1G15490 and ATTanz_1_1G42390 and ATTanz_1_1G59910 and ATTanz_1_1G70640 and ATTanz_1_2G14190 and ATTanz_1_2G29960 and ATTanz_1_3G30260 and ATTanz_1_3G46540 and ATTanz_1_4G14150 and AtCg00070 and AtCg00080 and AtCg00220 and AtCg00270 and AtCg00300 and AtCg00550 and AtCg00560 and AtCg00570 and AtCg00580 and AtCg00690 and AtCg00700) or (ATTanz_1_CG10110 and ATTanz_1_CG10590 and ATTanz_1_CG11360 and ATTanz_1_CG11450 and ATTanz_1_1G15490 and ATTanz_1_1G42390 and ATTanz_1_1G59910 and ATTanz_1_1G70640 and ATTanz_1_2G14190 and ATTanz_1_2G29960 and ATTanz_1_3G30260 and ATTanz_1_3G46540 and ATTanz_1_4G14150 and AtCg00070 and AtCg00080 and AtCg00220 and AtCg00270 and AtCg00300 and AtCg00550 and AtCg00560 and AtCg00570 and AtCg00580 and AtCg00690 and AtCg00700) or (ATTanz_1_CG10110 and ATTanz_1_CG10590 and ATTanz_1_CG11350 and ATTanz_1_CG11460 and ATTanz_1_1G15490 and ATTanz_1_1G42390 and ATTanz_1_1G59910 and ATTanz_1_1G70640 and ATTanz_1_2G14190 and ATTanz_1_2G29960 and ATTanz_1_3G30260 and ATTanz_1_3G46540 and ATTanz_1_4G14150 and AtCg00070 and AtCg00080 and AtCg00220 and AtCg00270 and AtCg00300 and AtCg00550 and AtCg00560 and AtCg00570 and AtCg00580 and AtCg00690 and AtCg00700) or (ATTanz_1_CG10360 and ATTanz_1_CG10540 and ATTanz_1_CG11030 and ATTanz_1_CG11570 and ATTanz_1_1G15490 and ATTanz_1_1G42390 and ATTanz_1_1G59910 and ATTanz_1_1G70640 and ATTanz_1_2G14190 and ATTanz_1_2G29960 and ATTanz_1_3G30260 and ATTanz_1_3G46540 and ATTanz_1_4G14150 and AtCg00070 and AtCg00080 and AtCg00220 and AtCg00270 and AtCg00300 and AtCg00550 and AtCg00560 and AtCg00570 and AtCg00580 and AtCg00690 and AtCg00700) or (ATTanz_1_CG10360 and ATTanz_1_CG10430 and ATTanz_1_CG11350 and ATTanz_1_CG11360 and ATTanz_1_1G15490 and ATTanz_1_1G42390 and ATTanz_1_1G59910 and ATTanz_1_1G70640 and ATTanz_1_2G14190 and ATTanz_1_2G29960 and ATTanz_1_3G30260 and ATTanz_1_3G46540 and ATTanz_1_4G14150 and AtCg00070 and AtCg00080 and AtCg00220 and AtCg00270 and AtCg00300 and AtCg00550 and AtCg00560 and AtCg00570 and AtCg00580 and AtCg00690 and AtCg00700) or (ATTanz_1_CG10360 and ATTanz_1_CG10430 and ATTanz_1_CG11260 and ATTanz_1_CG11450 and ATTanz_1_1G15490 and ATTanz_1_1G42390 and ATTanz_1_1G59910 and ATTanz_1_1G70640 and ATTanz_1_2G14190 and ATTanz_1_2G29960 and ATTanz_1_3G30260 and ATTanz_1_3G46540 and ATTanz_1_4G14150 and AtCg00070 and AtCg00080 and AtCg00220 and AtCg00270 and AtCg00300 and AtCg00550 and AtCg00560 and AtCg00570 and AtCg00580 and AtCg00690 and AtCg00700) or (ATTanz_1_CG10360 and ATTanz_1_CG10430 and ATTanz_1_CG11250 and ATTanz_1_CG11460 and ATTanz_1_1G15490 and ATTanz_1_1G42390 and ATTanz_1_1G59910 and ATTanz_1_1G70640 and ATTanz_1_2G14190 and ATTanz_1_2G29960 and ATTanz_1_3G30260 and ATTanz_1_3G46540 and ATTanz_1_4G14150 and AtCg00070 and AtCg00080 and AtCg00220 and AtCg00270 and AtCg00300 and AtCg00550 and AtCg00560 and AtCg00570 and AtCg00580 and AtCg00690 and AtCg00700) or (ATTanz_1_CG10300 and ATTanz_1_CG10590 and ATTanz_1_CG11260 and ATTanz_1_CG11350 and ATTanz_1_1G15490 and ATTanz_1_1G42390 and ATTanz_1_1G59910 and ATTanz_1_1G70640 and ATTanz_1_2G14190 and ATTanz_1_2G29960 and ATTanz_1_3G30260 and ATTanz_1_3G46540 and ATTanz_1_4G14150 and AtCg00070 and AtCg00080 and AtCg00220 and AtCg00270 and AtCg00300 and AtCg00550 and AtCg00560 and AtCg00570 and AtCg00580 and AtCg00690 and AtCg00700) or (ATTanz_1_CG10300 and ATTanz_1_CG10590 and ATTanz_1_CG11250 and ATTanz_1_CG11360 and ATTanz_1_1G15490 and ATTanz_1_1G42390 and ATTanz_1_1G59910 and ATTanz_1_1G70640 and ATTanz_1_2G14190 and ATTanz_1_2G29960 and ATTanz_1_3G30260 and ATTanz_1_3G46540 and ATTanz_1_4G14150 and AtCg00070 and AtCg00080 and AtCg00220 and AtCg00270 and AtCg00300 and AtCg00550 and AtCg00560 and AtCg00570 and AtCg00580 and AtCg00690 and AtCg00700) or (ATTanz_1_CG10300 and ATTanz_1_CG10590 and ATTanz_1_CG11160 and ATTanz_1_CG11450 and ATTanz_1_1G15490 and ATTanz_1_1G42390 and ATTanz_1_1G59910 and ATTanz_1_1G70640 and ATTanz_1_2G14190 and ATTanz_1_2G29960 and ATTanz_1_3G30260 and ATTanz_1_3G46540 and ATTanz_1_4G14150 and AtCg00070 and AtCg00080 and AtCg00220 and AtCg00270 and AtCg00300 and AtCg00550 and AtCg00560 and AtCg00570 and AtCg00580 and AtCg00690 and AtCg00700) or (ATTanz_1_CG10300 and ATTanz_1_CG10590 and ATTanz_1_CG11150 and ATTanz_1_CG11460 and ATTanz_1_1G15490 and ATTanz_1_1G42390 and ATTanz_1_1G59910 and ATTanz_1_1G70640 and ATTanz_1_2G14190 and ATTanz_1_2G29960 and ATTanz_1_3G30260 and ATTanz_1_3G46540 and ATTanz_1_4G14150 and AtCg00070 and AtCg00080 and AtCg00220 and AtCg00270 and AtCg00300 and AtCg00550 and AtCg00560 and AtCg00570 and AtCg00580 and AtCg00690 and AtCg00700) or (ATTanz_1_CG10190 and ATTanz_1_CG10590 and ATTanz_1_CG11150 and ATTanz_1_CG11570 and ATTanz_1_1G15490 and ATTanz_1_1G42390 and ATTanz_1_1G59910 and ATTanz_1_1G70640 and ATTanz_1_2G14190 and ATTanz_1_2G29960 and ATTanz_1_3G30260 and ATTanz_1_3G46540 and ATTanz_1_4G14150 and AtCg00070 and AtCg00080 and AtCg00220 and AtCg00270 and AtCg00300 and AtCg00550 and AtCg00560 and AtCg00570 and AtCg00580 and AtCg00690 and AtCg00700) or (ATTanz_1_CG10190 and ATTanz_1_CG10500 and ATTanz_1_CG11360 and ATTanz_1_CG11450 and ATTanz_1_1G15490 and ATTanz_1_1G42390 and ATTanz_1_1G59910 and ATTanz_1_1G70640 and ATTanz_1_2G14190 and ATTanz_1_2G29960 and ATTanz_1_3G30260 and ATTanz_1_3G46540 and ATTanz_1_4G14150 and AtCg00070 and AtCg00080 and AtCg00220 and AtCg00270 and AtCg00300 and AtCg00550 and AtCg00560 and AtCg00570 and AtCg00580 and AtCg00690 and AtCg00700) or (ATTanz_1_CG10190 and ATTanz_1_CG10500 and ATTanz_1_CG11350 and ATTanz_1_CG11460 and ATTanz_1_1G15490 and ATTanz_1_1G42390 and ATTanz_1_1G59910 and